AGORA2 Campylobacter jejuni jejuni NCTC 11168: genome-scale metabolic model of Campylobacter jejuni jejuni NCTC 11168 (version 2.01)
AGORA2 reconstructs the metabolism of human-associated microbes: drafts from KBase/ModelSEED refined with the DEMETER pipeline (Heinken et al. 2023, PMID 36658342).

The model has 1166 reactions, 1052 metabolites and 509 genes. Metabolites by compartment: cytosol 860, extracellular space 96, periplasm 96.

Subsystems (reactions, genes):
- Transport, periplasmatic: 195, 0
- Glycerophospholipid metabolism: 169, 12
- Exchange/demand reaction: 117, 95
- Fatty acid synthesis: 115, 8
- Nucleotide interconversion: 45, 21
- Lipopolysaccharide biosynthesis: 31, 15
- Folate metabolism: 26, 17
- Valine, leucine, and isoleucine metabolism: 22, 12
- Arginine and proline metabolism: 21, 14
- Cell wall biosynthesis: 21, 17
- Citric acid cycle: 20, 21
- Ubiquinone and other terpenoid-quinone biosynthesis: 19, 9
- Peptide metabolism: 18, 3
- Biotin metabolism: 17, 8
- Reactions with no subsystem: 17, 5
- Methionine and cysteine metabolism: 16, 16
- Glycolysis/gluconeogenesis: 15, 15
- Terpenoid backbone biosynthesis: 15, 9
- Lysine metabolism: 12, 14
- Vitamin B6 metabolism: 12, 5
- Pyruvate metabolism: 12, 11
- Glycine, serine, alanine, and threonine metabolism: 12, 11
- Histidine metabolism: 12, 10
- CoA synthesis: 11, 9
- Purine synthesis: 11, 12
- Vitamin B2 metabolism: 11, 11
- Phenylalanine metabolism: 11, 13
- Vitamin B12 metabolism: 10, 1
- Aminosugar metabolism: 10, 11
- Pyrimidine synthesis: 10, 12
- Pentose phosphate pathway: 9, 6
- Thiamine metabolism: 9, 13
- Tryptophan metabolism: 9, 13
- NAD metabolism: 9, 6
- Alanine and aspartate metabolism: 8, 11
- Glutamate metabolism: 8, 7
- Heme synthesis: 8, 7
- Urea cycle: 6, 4
- Tyrosine metabolism: 5, 8
- Drug metabolism: 5, 2
- Propanoate metabolism: 4, 4
- Cholesterol metabolism: 4, 3
- Glyoxylate and dicarboxylate metabolism: 4, 4
- Unassigned: 4, 2
- Purine catabolism: 3, 3
- Fatty acid oxidation: 3, 5
- Nucleotide salvage pathway: 3, 3
- Pentose and glucuronate interconversions: 3, 4
- Tetrahydrobiopterin metabolism: 3, 4
- Fructose and mannose metabolism: 3, 3
- ROS detoxification: 3, 3
- Nucleotide sugar metabolism: 2, 1
- Galactose metabolism: 2, 3
- tRNA Charging: 2, 2
- Pyrimidine catabolism: 2, 1
- Others: 2, 2
- Benzoate degradation: 1, 1
- Glutathione metabolism: 1, 3
- Beta-alanine metabolism: 1, 1
- Aminobenzoate degradation: 1, 1
- Transport, extracellular: 1, 0
- Miscellaneous: 1, 1
- Oxidative phosphorylation: 1, 1
- Selenoamino acid metabolism: 1, 1
- Zeatin biosynthesis: 1, 1
- Sulfur metabolism: 1, 2

Biomass reaction biomass345: 0.0030965 10-Formyltetrahydrofolate + 0.0030965 2-Demethylmenaquinone 8 + 0.0030965 5-Methyltetrahydrofolate + 0.0030965 acyl carrier protein + 0.025011 Peptidoglycan polymer (n subunits) + 0.0030965 Adenosylcobalamin + 0.42793 L-alanine + 0.0030965 S-Adenosyl-L-methionine + 0.2467 L-arginine + 0.20083 L-asparagine + 0.20083 L-aspartate + 40.1102 ATP + 0.0030965 calcium(2+) + 0.0030965 Chloride + 0.010648 cardiolipin (tetraoctadecanoyl, n-C18:0) + 0.010648 cardiolipin (14-methyl-hexadecanoyl, anteiso-C17) + 0.010648 cardiolipin (15-methyl-hexadecanoyl, iso-C17) + 0.0030965 Coenzyme A + 0.0030965 Co2+ + 0.025011 core oligosaccharide lipid A + 0.084104 CTP + 0.0030965 Cu2+ + 0.076146 L-cysteine + 0.016021 dATP + 0.016021 dCTP + 0.016021 dGTP + DNA replication + 0.02504 dTDP-L-rhamnose + 0.016021 dTTP + 0.0030965 Flavin adenine dinucleotide oxidized + 0.0030965 Fe2+ + 0.0030965 Fe3+ + 0.21909 L-glutamine + 0.21909 L-glutamate + 0.50987 Glycine + 0.0030965 Reduced glutathione + 0.13541 GTP + 35.5403 Water + 0.079264 L-histidine + 0.2418 L-isoleucine + 0.0030965 potassium + 0.02504 KDO(2)-lipid IV(A) with laurate + 0.37539 L-leucine + 0.28544 L-lysine + 0.1278 L-methionine + 0.0030965 magnesium + 0.0030965 Mn2+ + 0.0030965 Menaquinone 8 + 0.0030965 Nicotinamide adenine dinucleotide + 0.0030965 Nicotinamide adenine dinucleotide phosphate + 0.010648 phosphatidylethanolamine (dioctadecanoyl, n-C18:0) + 0.010648 Phosphatidylethanolamine (14-methyl-hexadecanoyl, anteiso-C17) + 0.010648 Phosphatidylethanolamine (15-methyl-hexadecanoyl, iso-C17) + 0.010648 Phosphatidylglycerol (dioctadecanoyl, n-C18:0) + 0.010648 Phosphatidylglycerol (14-methyl-hexadecanoyl, anteiso-C17) + 0.010648 Phosphatidylglycerol (15-methyl-hexadecanoyl, iso-C17) + 0.15452 L-phenylalanine + 0.0030965 Protoheme + 0.18435 L-proline + Protein biosynthesis + 0.0030965 Putrescine + 0.0030965 Pyridoxal 5-phosphate + 0.0030965 Ubiquinone-8 + 0.0030965 Riboflavin + RNA transcription + 0.17946 L-serine + 0.0030965 Siroheme + 0.0030965 sulfate + 0.0030965 Spermidine + 0.0030965 5,6,7,8-Tetrahydrofolate + 0.0030965 Thiamine diphosphate + 0.21107 L-threonine + 0.047202 L-tryptophan + 0.12068 L-tyrosine + 0.025011 Undecaprenyl diphosphate + 0.090832 UTP + 0.35223 L-valine + 0.0030965 Zinc => 0.025011 Peptidoglycan polymer (n-1 subunits) + 40 ADP + 0.0030965 apoprotein + Produced biomass + 0.0030965 Cobinamide + 0.0030965 5,6-Dimethylbenzimidazole + 40 proton + 39.9969 hydrogenphosphate + 0.4846 Diphosphate